L-homoserine biosynthesis in Stanieria cyanosphaera
Subsystem of Stanieria-Cyanosphaera (paromita98/RECONSTRUCTION-OF-GENOME-SCALE-METABOLIC-MODEL), a genome-scale metabolic model of Stanieria cyanosphaera. It holds 4 reactions and 2 genes.

reaction | equation | compartment | EC | gene rule | PMID
ATP:L-aspartate 4-phosphotransferase | ATP + L-Aspartate <-> ADP + 4-Phospho-L-aspartate | cytosol | 2.7.2.4 | NC_019748_1_2704686_2705951 | -
L-Aspartate-4-semialdehyde:NADP+ oxidoreductase (phosphorylating) | Phosphate + NADP + L-Aspartate4-semialdehyde <-> H+ + NADPH + 4-Phospho-L-aspartate | cytosol | 1.2.1.11 | NC_019748_1_2846987_2847973 | -
L-Homoserine:NAD+ oxidoreductase | H+ + NADH + L-Aspartate4-semialdehyde -> NAD + L-Homoserine | cytosol | 1.1.1.3 | - | -
L-Homoserine:NADP+ oxidoreductase | H+ + NADPH + L-Aspartate4-semialdehyde -> NADP + L-Homoserine | cytosol | 1.1.1.3 | - | -